succinate to cytochrome c oxidase via plastocyanin in an organism or community that the file does not name
Subsystem of Fischerella-sp-NIES-3754 (paromita98/RECONSTRUCTION-OF-GENOME-SCALE-METABOLIC-MODEL), a genome-scale metabolic model of an organism or community that the file does not name. It holds 11 reactions and 7 genes.

1. Ferrocytochrome-c:oxygen oxidoreductase, EC 1.9.3.1
   4 H+ + O2 + 4 Cytochrome c2+ -> 2 H2O + 4 Cytochrome c3+  (cytosol)
   Genes: (NZ_AP017305_1_2814271_2815839 or NZ_AP017305_1_2985712_2987451 or NZ_AP017305_1_3173141_3174781) and (NZ_AP017305_1_2984551_2985630 or NZ_AP017305_1_3172032_3173006) and NZ_AP017305_1_2987616_2988104

2. Plastoquinol:oxidized-plastocyanin oxidoreductase, EC 7.1.1.6, 1.10.9.1
   Plastoquinol-1 + 2 Oxidized plastocyanin -> 2 H+ + 2 Reduced plastocyanin + Plastoquinone-1  (cytosol)

3. Plastoquinol:oxidized-plastocyanin oxidoreductase, EC 7.1.1.6, 1.10.9.1
   2 Oxidized plastocyanin + Plastoquinol-9 -> 2 H+ + 2 Reduced plastocyanin + Plastoquinone A  (cytosol)

4. plastoquinol-plastocyanin reductase, EC 7.1.1.6, 1.10.9.1
   2 H+ [cytosol] + 2 Oxidized-Plastocyanins [cytosol] + (all-E)-2,3-dimethyl-5-(3,7,11,15,19,23,27,31,35-nonamethyl-2,6,10,14,18,22,26,30,34-hexatricontanonaenyl)-1,4-benzenediol [cytosol] -> 4 H+ [extracellular space] + (all-E)-2,3-dimethyl-5-(3,7,11,15,19,23,27,31,35-nonamethyl-2,6,10,14,18,22,26,30,34-hexatricontanonaenyl)-2,5-cyclohexadiene-1-4-dione [cytosol] + 2 Plastocyanin-Reduced [cytosol]

5. plastoquinol-plastocyanin reductase, EC 7.1.1.6, 1.10.9.1
   2 Oxidized-Plastocyanins + plastoquinol A -> 4 H+ + Plastoquinone A + 2 Plastocyanin-Reduced  (cytosol)

6. fumarate reductase, EC 1.3.5.1
   Fumarate + Menaquinol 8 -> Succinate + Menaquinone 8  (cytosol)

7. fumarate reductase complex (i.e. FRD, involved in anaerobic respiration, repressed in aerobic respiration), EC 1.3.5.1
   Succinate + Ubiquinone-8 -> Fumarate + Ubiquinol-8  (cytosol)
   Genes: NZ_AP017305_1_199129_200775

8. fumarate reductase, EC 1.3.5.1
   Fumarate + 2-Demethylmenaquinol 8 -> Succinate + 2-Demethylmenaquinone 8  (cytosol)

9. Succinic dehydrogenase, EC 1.3.5.1
   Succinate + Ubiquinone-6 -> Fumarate + Ubiquinol-6  (cytosol)
   Genes: NZ_AP017305_1_199129_200775

10. succinate dehydrogenase (menaquinol 7:0 proton), EC 1.3.5.1
   Fumarate [cytosol] + mql7 [extracellular space] <-> Succinate [cytosol] + Menaquinone 7 [extracellular space]

11. succinate dehydrogenase (methylmenaquinol 7: 0proton), EC 1.3.5.1
   Fumarate [cytosol] + methymenaquinol 7 [extracellular space] -> Succinate [cytosol] + methylmenaquinone 7 [extracellular space]

Genes: NZ_AP017305_1_2814271_2815839, NZ_AP017305_1_2985712_2987451, NZ_AP017305_1_3173141_3174781, NZ_AP017305_1_2984551_2985630, NZ_AP017305_1_3172032_3173006, NZ_AP017305_1_2987616_2988104, NZ_AP017305_1_199129_200775